155615.5 (emmamglass/PATHGENN): Glycerophospholipid metabolism
Organism: Fusobacterium nucleatum
18 reactions and 17 genes.
The model file names no subsystems; reactions are grouped by the subsystem or pathway that their identifiers have in BiGG, VMH, KEGG or MetaCyc, so a group may be only a fragment of its pathway.
The model names genes by KEGG entries, such as fnt:HMPREF0405_00473. These are probably homologs, not this organism's own genes.

1. CTP:phosphatidate cytidyltransferase (rxn06043_c), EC 2.7.7.41
   CTP + 1,2-diacyl-sn-glycerol 3-phosphate ⇌ CDP-diacylglycerol + PPi  (cytosol)
   Genes: fnt:HMPREF0405_00473 or fnt:HMPREF0405_00457

2. CDPdiacylglycerol:sn-glycerol-3-phosphate 3-phosphatidyltransferase (rxn06045_c), EC 2.7.8.5
   Glycerol-3-phosphate + CDP-diacylglycerol ⇌ Phosphatidylglycerophosphate + CMP + H+  (cytosol)
   Genes: fnc:HMPREF0946_00767 or fnc:HMPREF0946_01304

3. Phosphatidylglycerophosphate phosphohydrolase (rxn06080_c), EC 3.1.3.27
   H2O + Phosphatidylglycerophosphate ⇌ Phosphate + Phosphatidylglycerol  (cytosol)
   Genes: fnt:HMPREF0405_01760

4. cardiolipin synthase (rxn07267_c), EC 2.7.8.-
   2 Phosphatidylglycerol ⇌ Cardiolipin + Glycerol  (cytosol)
   Genes: fnc:HMPREF0946_00394

5. Phsophatidyl-L-serine carboxy-lyase (rxn06090_c), EC 4.1.1.65
   ps_BS + H+ ⇌ Phosphatidylethanolamine + CO2  (cytosol)
   Genes: fnc:HMPREF0946_00892 or lbl:LBL_1850 or lbi:LEPBI_I2554

6. S-Adenosyl-L-methionine:phosphatidylethanolamine N-methyltransferase (rxn06091_c), EC 2.1.1.17
   S-Adenosyl-L-methionine + Phosphatidylethanolamine ⇌ Phosphatidyl-N-methylethanolamine + S-Adenosyl-homocysteine + H+  (cytosol)
   Genes: btt:HD73_5137

7. S-adenosylmethionine:diacylglycerylhomoserine N-methyltransferase (diacylglyceryl-N,N,N-trimethylhomoserine-forming) (rxn15943_c)
   DGHS + 3 S-Adenosyl-L-methionine ⇌ DGTS + 3 S-Adenosyl-homocysteine + 3 H+  (cytosol)
   Genes: oan:Oant_1727

8. S-Adenosyl-L-Methionine:Phosphatidyl-N-Dimethylethanolamine N-Methyltransferase (rxn32753_c), EC 2.1.1.71
   Phosphatidyl-N-dimethylethanolamine + S-Adenosyl-L-methionine ⇌ Lecithin + S-Adenosyl-homocysteine + H+  (cytosol)
   Genes: btt:HD73_5137

9. Phosphatidyl-N-Methylethanolamine N-Methyltransferase (rxn33063_c), EC 2.1.1.71
   S-Adenosyl-L-methionine + Phosphatidyl-N-methylethanolamine ⇌ S-Adenosyl-homocysteine + H+ + Phosphatidyl-N-dimethylethanolamine  (cytosol)
   Genes: btt:HD73_5137

10. L-2-Lysophosphatidylethanolamine aldehydohydrolase (rxn02450_c), EC 3.1.1.5
   L-1-Lysophosphatidylethanolamine + H2O ⇌ Carboxylic acid + H+ + Glycerophosphoethanolamine  (cytosol)
   Genes: gai:IMCC3135_25225

11. 1-Acyl-sn-glycero-3-phosphoethanolamine aldehydohydrolase (rxn06375_c), EC 3.1.1.5
   L-2-Lysophosphatidylethanolamine + H2O ⇌ Carboxylic acid + H+ + Glycerophosphoethanolamine  (cytosol)
   Genes: gai:IMCC3135_25225

12. 2-Lysophosphatidylcholine Acylhydrolase (rxn15666_c), EC 3.1.1.5
   2-Lysolecithin + H2O ⇌ Carboxylic acid + H+ + Glycerophosphocholine  (cytosol)
   Genes: gai:IMCC3135_25225

13. Sn-Glycero-3-Phosphocholine Glycerophosphohydrolase (rxn33398_c), EC 3.1.4.2, 3.1.4.46
   Glycerophosphocholine + H2O → Choline + H+ + Glycerol-3-phosphate  (cytosol)
   Genes: fnc:HMPREF0946_01753 or fnc:HMPREF0946_01633 or fnt:HMPREF0405_01780

14. 1.1.1.8-RXN (rxn37873_c), EC 1.1.1.94
   NAD + Glycerol-3-phosphate ⇌ NADH + H+ + Glycerone-phosphate  (cytosol)
   Genes: fnc:HMPREF0946_00379

15. Glycerol-3-Phosphate Dehydrogenase (Nad(P)+)-(Nadp) (rxn31786_c), EC 1.1.1.94
   NADP + Glycerol-3-phosphate ⇌ NADPH + H+ + Glycerone-phosphate  (cytosol)
   Genes: fnc:HMPREF0946_00379

16. RXN-6841 (rxn28327_c), EC 1.1.5.3, 1.1.99.5
   FAD + Glycerol-3-phosphate ⇌ Glycerone-phosphate + FADH2  (cytosol)
   Genes: fnt:HMPREF0405_01459

17. 2-Acyl-sn-glycero-3-phosphocholine acylhydrolase (rxn15365_c), EC 3.1.1.5
   3-Lysolecithin + H2O ⇌ H+ + Glycerophosphocholine + Fatty acid  (cytosol)
   Genes: gai:IMCC3135_25225

18. Glycerophosphodiester phosphodiesterase (Glycerophosphoethanolamine) (rxn29959_c), EC 3.1.4.2, 3.1.4.46
   Glycerophosphoethanolamine + H2O → Aminoethanol + H+ + Glycerol-3-phosphate  (cytosol)
   Genes: fnc:HMPREF0946_01753 or fnc:HMPREF0946_01633 or fnt:HMPREF0405_01780